A KEGG organism pathway
Organism: Saccharolobus solfataricus SARC-B (Prokaryotes > Archaea > Thermoproteota > Saccharolobus)
Derived from the reference map by orthology, which does not show that the pathway is active here.

Reactions:
* L-Aspartate => 4-Phospho-L-aspartate. ATP + L-Aspartate <=> ADP + 4-Phospho-L-aspartate (R00480, EC 2.7.2.4). Catalysed by aspartate kinase: SULB_1894.
* Sulfate => Adenylyl sulfate. ATP + Sulfate <=> Diphosphate + Adenylyl sulfate (R00529, EC 2.7.7.4). Catalysed by sulfate adenylyltransferase: sat (SULB_0702).
* Pyruvate + L-Aspartate 4-semialdehyde => (2S,4S)-4-Hydroxy-2,3,4,5-tetrahydrodipicolinate. L-Aspartate 4-semialdehyde + Pyruvate <=> (2S,4S)-4-Hydroxy-2,3,4,5-tetrahydrodipicolinate + H2O (R10147, EC 4.3.3.7). Catalysed by 4-hydroxy-tetrahydrodipicolinate synthase: SULB_0087, SULB_0816, SULB_0850.

Other genes on the map:
* asd (SULB_1893): aspartate-semialdehyde dehydrogenase [K00133; EC 1.2.1.11]

Compounds on the reference map, across all species:
S-Adenosyl-L-methionine; Pyruvate; L-Aspartate; Sulfate; L-Arginine; L-Serine; L-Tyrosine; L-Threonine; Adenylyl sulfate; L-Aspartate 4-semialdehyde; Isonocardicin A; 3-(4-Hydroxyphenyl)pyruvate; Nocardicin E; Nocardicin A; 4-Phospho-L-aspartate; (S)-4-Hydroxymandelate; 4-Hydroxyphenylglyoxylate; 2,3,4,5-Tetrahydrodipicolinate; N-Acetyl-L-2-amino-6-oxopimelate; L-4-Hydroxyphenylglycine; SQ 26180; Nocardicin C; Isonocardicin C; Nocardicin G; (2S,4S)-4-Hydroxy-2,3,4,5-tetrahydrodipicolinate; C20911; C20912; C20913; C20914; C20915; C20916; Tabtoxin; Tabtoxinine-beta-lactam; Isotabtoxin; Tabtoxinine-delta-lactam; N1-Acetyl-tabtoxinine-beta-lactam; Sulfazecin; MM 42842; 3alpha-Hydroxy-3-aminoacylmonobactamic acid

This pathway is Monobactam biosynthesis - Saccharolobus solfataricus SARC-B.
KEGG pathway ssol00261
Class: Metabolism > Biosynthesis of other secondary metabolites

Monobactams are beta-lactam antibiotics containing a monocyclic beta-lactam nucleus, which is structurally different from penicillin and cephalosporin core structures with another fused ring. This diagram shows biosynthesis of nocardicin A, a naturally occurring monobactam, via the pentapeptide formed by condensation of L-4-hydroxyphenylglycine (L-pHPG), L-arginine and L-serine. Other naturally occurring monobactams are also shown but the biosynthetic pathway is not yet fully characterized. Sulfazecin and other 3-aminomonobactamic acid derivatives are derived from serine or threonine, and tabtoxinine-beta-lactam is a phytotoxin. Aztreonam, a synthetic monobactam originally isolated as SQ 26,180 from Chromobacterium violaceum, is the first clinically used monobactam.

Related pathways:
* Alanine, aspartate and glutamate metabolism; Glycine, serine and threonine metabolism; Lysine biosynthesis; Phenylalanine, tyrosine and tryptophan biosynthesis
